Alanine, aspartate and glutamate metabolism in Saccharomyces cerevisiae S288C
Subsystem of The Consensus Genome-Scale Metabolic Model of Yeast (hongzhonglu/digital_cell_course), a genome-scale metabolic model of Saccharomyces cerevisiae S288C. It holds 12 reactions and 13 genes.

1. aspartate transaminase (r_0218), EC 2.6.1.1
   2-oxoglutarate + L-aspartate <=> L-glutamate + oxaloacetate  (peroxisome)
   Genes: AAT2
   Evidence: PMID 9288922

2. Monoamide of a dicarboxylic acid amidohydrolase (r_4336), EC 3.5.1.3
   H2O + 2-Oxoglutaramate <=> 2-oxoglutarate + ammonium  (cytoplasm)
   Genes: NIT3
   Note: added after new annotation (PR #142)

3. 4-aminobutyrate transaminase (r_0068), EC 2.6.1.19
   2-oxoglutarate + gamma-aminobutyrate => L-glutamate + succinic semialdehyde  (cytoplasm)
   Genes: UGA1
   Evidence: PMID 10590462

4. aspartate transaminase (r_0216), EC 2.6.1.1
   2-oxoglutarate + L-aspartate <=> L-glutamate + oxaloacetate  (cytoplasm)
   Genes: AAT2
   Evidence: PMID 1859361

5. glutamate decarboxylase (r_0469), EC 4.1.1.15
   H+ + L-glutamate => carbon dioxide + gamma-aminobutyrate  (cytoplasm)
   Genes: GAD1
   Evidence: PMID 11031268

6. glutamine synthetase (r_0476), EC 6.3.1.2
   ammonium + ATP + L-glutamate => ADP + H+ + L-glutamine + phosphate  (cytoplasm)
   Genes: GLN1
   Evidence: PMID 9611819

7. asparagine synthase (glutamine-hydrolysing) (r_0211), EC 6.3.5.4
   ATP + H2O + L-aspartate + L-glutamine => AMP + diphosphate + H+ + L-asparagine + L-glutamate  (cytoplasm)
   Genes: ASN2 or ASN1
   Evidence: PMID 9881155

8. L-asparaginase (r_0679), EC 3.5.1.1
   H2O + L-asparagine => ammonium + L-aspartate  (cytoplasm)
   Genes: ASP1
   Evidence: PMID 8026756

9. L-Alanine:2-oxoglutarate aminotransferase (r_4226), EC 2.6.1.2
   2-oxoglutarate + L-alanine <=> L-glutamate + pyruvate  (cytoplasm)
   Genes: ALT2
   Note: added after new annotation (PR #142)

10. glutamate synthase (NADH2) (r_0472), EC 1.4.1.14
   2-oxoglutarate + H+ + L-glutamine + NADH => 2 L-glutamate + NAD  (cytoplasm)
   Genes: GLT1
   Evidence: PMID 9657994

11. succinate-semialdehyde dehydrogenase (NADP) (r_1023), EC 1.2.1.16
   H2O + NADP(+) + succinic semialdehyde => 2 H+ + NADPH + succinate  (cytoplasm)
   Genes: UGA2
   Evidence: PMID 11031268

12. glutamate dehydrogenase (NADP) (r_0471), EC 1.4.1.4
   2-oxoglutarate + ammonium + H+ + NADPH => H2O + L-glutamate + NADP(+)  (cytoplasm)
   Genes: GDH3 or GDH1